One subsystem of PJ (cumbof/muODE), a genome-scale metabolic model of an organism or community that the file does not name: 42 reactions and 2 genes.

- ATP + D-Glucose => H+ + ADP + D-glucose-6-phosphate in the cytosol. ATP:D-glucose 6-phosphotransferase (EC 2.7.1.1, 2.7.1.2), encoded by CP102285_1_3831.
- Glucose-1-phosphate <=> D-glucose-6-phosphate in the cytosol. alpha-D-Glucose 1-phosphate 1,6-phosphomutase (EC 5.4.2.2), encoded by CP102285_1_363.
- D-Glucose + ITP => H+ + D-glucose-6-phosphate + IDP in the cytosol. ITP:D-glucose 6-phosphotransferase (EC 2.7.1.1, 2.7.1.2), encoded by CP102285_1_3831.
- ATP + D-Fructose => H+ + ADP + D-fructose-6-phosphate in the cytosol. ATP:D-fructose 6-phosphotransferase (EC 2.7.1.1, 2.7.1.2), encoded by CP102285_1_3831.
- D-Fructose + ITP => H+ + IDP + D-fructose-6-phosphate in the cytosol. ITP:D-fructose 6-phosphotransferase (EC 2.7.1.1, 2.7.1.2), encoded by CP102285_1_3831.
- Ribose 1-phosphate <=> ribose-5-phosphate in the cytosol. D-Ribose 1,5-phosphomutase (EC 5.4.2.2), encoded by CP102285_1_363.
- D-Glucose + dATP => H+ + D-glucose-6-phosphate + dADP in the cytosol. dATP:D-glucose 6-phosphotransferase (EC 2.7.1.1, 2.7.1.2), encoded by CP102285_1_3831.
- D-Fructose + dATP => H+ + D-fructose-6-phosphate + dADP in the cytosol. dATP:D-fructose 6-phosphotransferase (EC 2.7.1.1, 2.7.1.2), encoded by CP102285_1_3831.
- ATP + D-Mannose => H+ + ADP + D-mannose-6-phosphate in the cytosol. ATP:D-mannose 6-phosphotransferase (EC 2.7.1.1, 2.7.1.2), encoded by CP102285_1_3831.
- ITP + D-Mannose => H+ + IDP + D-mannose-6-phosphate in the cytosol. ITP:D-mannose 6-phosphotransferase (EC 2.7.1.1, 2.7.1.2), encoded by CP102285_1_3831.
- dATP + D-Mannose => H+ + dADP + D-mannose-6-phosphate in the cytosol. dATP:D-mannose 6-phosphotransferase (EC 2.7.1.1, 2.7.1.2), encoded by CP102285_1_3831.
- beta-D-Glucose + ATP => H+ + ADP + beta-D-Glucose 6-phosphate in the cytosol. ATP:beta-D-glucose 6-phosphotransferase (EC 2.7.1.1, 2.7.1.2), encoded by CP102285_1_3831.
- Glucose-1-phosphate <=> beta-D-Glucose 6-phosphate in the cytosol. alpha-D-glucose 1,6-phosphomutase (EC 5.4.2.2), encoded by CP102285_1_363.
- ATP + GLUM => H+ + ADP + D-Glucosamine phosphate in the cytosol. ATP:D-glucosamine 6-phosphotransferase (EC 2.7.1.1, 2.7.1.2), encoded by CP102285_1_3831.
- ITP + GLUM => H+ + IDP + D-Glucosamine phosphate in the cytosol. ITP:D-glucosamine 6-phosphotransferase (EC 2.7.1.1, 2.7.1.2), encoded by CP102285_1_3831.
- dATP + GLUM => H+ + D-Glucosamine phosphate + dADP in the cytosol. dATP:D-glucosamine 6-phosphotransferase (EC 2.7.1.1, 2.7.1.2), encoded by CP102285_1_3831.
- ATP + D-Hexose => ADP + D-Hexose 6-phosphate in the cytosol. ATP:D-hexose 6-phosphotransferase (EC 2.7.1.1, 2.7.1.2), encoded by CP102285_1_3831.
- ITP + D-Hexose => IDP + D-Hexose 6-phosphate in the cytosol. ITP:D-hexose 6-phosphotransferase (EC 2.7.1.1, 2.7.1.2), encoded by CP102285_1_3831.
- dATP + D-Hexose => dADP + D-Hexose 6-phosphate in the cytosol. dATP:D-hexose 6-phosphotransferase (EC 2.7.1.1, 2.7.1.2), encoded by CP102285_1_3831.
- ATP + Sorbitol => H+ + ADP + Sorbitol 6-phosphate in the cytosol. ATP:D-hexose 6-phosphotransferase (EC 2.7.1.1, 2.7.1.2), encoded by CP102285_1_3831.
- ITP + Sorbitol => H+ + IDP + Sorbitol 6-phosphate in the cytosol. ITP:D-hexose 6-phosphotransferase (EC 2.7.1.1, 2.7.1.2), encoded by CP102285_1_3831.
- dATP + Sorbitol => H+ + dADP + Sorbitol 6-phosphate in the cytosol. dATP:D-hexose 6-phosphotransferase (EC 2.7.1.1, 2.7.1.2), encoded by CP102285_1_3831.
- alpha-D-Hexose 1-phosphate <=> alpha-D-Hexose 6-phosphate in the cytosol. alpha-D-Hexose 1-phosphate 1,6-phosphomutase (EC 5.4.2.2), encoded by CP102285_1_363.
- ITP + ALPHA-D-GLUCOSE => H+ + IDP + 6-O-phosphonato-alpha-D-glucopyranose in the cytosol. ITP:D-glucose 6-phosphotransferase (EC 2.7.1.1, 2.7.1.2), encoded by CP102285_1_3831.
- beta-D-Glucose + ITP => H+ + IDP + beta-D-Glucose 6-phosphate in the cytosol. ITP:D-glucose 6-phosphotransferase (EC 2.7.1.1, 2.7.1.2), encoded by CP102285_1_3831.
- ATP + D-Fructose => H+ + ADP + 6-O-phosphonato-beta-D-fructofuranose in the cytosol. ATP:D-fructose 6-phosphotransferase (EC 2.7.1.1, 2.7.1.2), encoded by CP102285_1_3831.
- D-Fructose + ITP => H+ + IDP + 6-O-phosphonato-beta-D-fructofuranose in the cytosol. ITP:D-fructose 6-phosphotransferase (EC 2.7.1.1, 2.7.1.2), encoded by CP102285_1_3831.
- Ribose 1-phosphate <=> alpha-D-Ribose 5-phosphate in the cytosol. D-Ribose 1,5-phosphomutase (EC 5.4.2.2), encoded by CP102285_1_363.
- dATP + ALPHA-D-GLUCOSE => H+ + dADP + 6-O-phosphonato-alpha-D-glucopyranose in the cytosol. dATP:D-glucose 6-phosphotransferase (EC 2.7.1.1, 2.7.1.2), encoded by CP102285_1_3831.
- beta-D-Glucose + dATP => H+ + dADP + beta-D-Glucose 6-phosphate in the cytosol. dATP:D-glucose 6-phosphotransferase (EC 2.7.1.1, 2.7.1.2), encoded by CP102285_1_3831.
- D-Fructose + dATP => H+ + dADP + 6-O-phosphonato-beta-D-fructofuranose in the cytosol. dATP:D-fructose 6-phosphotransferase (EC 2.7.1.1, 2.7.1.2), encoded by CP102285_1_3831.
- ATP + ALPHA-D-MANNOSE => H+ + ADP + D-mannose-6-phosphate in the cytosol. ATP:D-mannose 6-phosphotransferase (EC 2.7.1.1, 2.7.1.2), encoded by CP102285_1_3831.
- ATP + beta-D-Mannose => H+ + ADP + D-mannose-6-phosphate in the cytosol. ATP:D-mannose 6-phosphotransferase (EC 2.7.1.1, 2.7.1.2), encoded by CP102285_1_3831.
- ITP + ALPHA-D-MANNOSE => H+ + IDP + D-mannose-6-phosphate in the cytosol. ITP:D-mannose 6-phosphotransferase (EC 2.7.1.1, 2.7.1.2), encoded by CP102285_1_3831.
- ITP + beta-D-Mannose => H+ + IDP + D-mannose-6-phosphate in the cytosol. ITP:D-mannose 6-phosphotransferase (EC 2.7.1.1, 2.7.1.2), encoded by CP102285_1_3831.
- dATP + ALPHA-D-MANNOSE => H+ + dADP + D-mannose-6-phosphate in the cytosol. dATP:D-mannose 6-phosphotransferase (EC 2.7.1.1, 2.7.1.2), encoded by CP102285_1_3831.
- dATP + beta-D-Mannose => H+ + dADP + D-mannose-6-phosphate in the cytosol. dATP:D-mannose 6-phosphotransferase (EC 2.7.1.1, 2.7.1.2), encoded by CP102285_1_3831.
- ATP + ALPHA-D-GLUCOSE => H+ + ADP + 6-O-phosphonato-alpha-D-glucopyranose in the cytosol. ATP:alpha-D-glucose 6-phosphotransferase (EC 2.7.1.1, 2.7.1.2), encoded by CP102285_1_3831.
- ATP + beta-D-Glucosamine => H+ + ADP + D-Glucosamine phosphate in the cytosol. ATP:D-glucosamine 6-phosphotransferase (EC 2.7.1.1, 2.7.1.2), encoded by CP102285_1_3831.
- ITP + beta-D-Glucosamine => H+ + IDP + D-Glucosamine phosphate in the cytosol. ITP:D-glucosamine 6-phosphotransferase (EC 2.7.1.1, 2.7.1.2), encoded by CP102285_1_3831.
- dATP + beta-D-Glucosamine => H+ + D-Glucosamine phosphate + dADP in the cytosol. dATP:D-glucosamine 6-phosphotransferase (EC 2.7.1.1, 2.7.1.2), encoded by CP102285_1_3831.
- ATP + FRUCTOSE => H+ + ADP + 6-O-phosphonato-beta-D-fructofuranose in the cytosol. ATP:D-fructose 6-phosphotransferase (EC 2.7.1.1, 2.7.1.2), encoded by CP102285_1_3831.

Genes: CP102285_1_3831, CP102285_1_363

Subsystem: glucose and glucose-1-phosphate degradation